One subsystem of KBase model GCF_001421015.1, a genome-scale metabolic model of Paenibacillus bovis: 3 reactions and 4 genes.
The model file names no subsystems; reactions are grouped by the subsystem or pathway that their identifiers have in BiGG, VMH, KEGG or MetaCyc, so a group may be only a fragment of its pathway.

- NADP + (S)-3-Hydroxybutyryl-CoA <-> NADPH + H+ + Acetoacetyl-CoA in the cytosol. (S)-3-Hydroxybutanoyl-CoA:NADP+ oxidoreductase (EC 1.1.1.157), encoded by AR543_RS16275. KEGG R01976.
- H+ + 4-Carboxymuconolactone -> CO2 + 3-oxoadipate-enol-lactone in the cytosol. 4-Carboxymuconolactone carboxy-lyase (EC 4.1.1.44), encoded by AR543_RS14410 and AR543_RS02460. KEGG R03470.
- H2O + 3-oxoadipate-enol-lactone -> H+ + 3-Oxoadipate in the cytosol. 4-Carboxymethylbut-3-en-4-olide enol-lactonohydrolase (EC 3.1.1.24), encoded by AR543_RS21115. KEGG R02991.

Subsystem: Benzoate degradation